Oxidative phosphorylation - Escherichia coli O104:H4 2009EL-2050 (EAEC)
KEGG pathway esm00190
Organism: Escherichia coli O104:H4 2009EL-2050 (EAEC) (Prokaryotes > Bacteria > Enterobacteria > Escherichia)
Genes are placed on KEGG's reference pathway by orthology. The organism may not use every step.
Class: Metabolism > Energy metabolism

Reactions
- Succinate + Quinone => Fumarate + Hydroquinone. Quinone + Succinate <=> Hydroquinone + Fumarate (R02164, EC 1.3.5.1). Catalysed by succinate dehydrogenase flavoprotein subunit: sdhA (O3M_18005); succinate dehydrogenase iron-sulfur subunit: sdhB (O3M_18000); succinate dehydrogenase cytochrome b subunit: sdhC (O3M_18015); succinate dehydrogenase membrane anchor subunit: sdhD (O3M_18010); succinate dehydrogenase flavoprotein subunit: O3M_22765; succinate dehydrogenase iron-sulfur subunit: O3M_22770; succinate dehydrogenase subunit C: O3M_22775; succinate dehydrogenase subunit D: O3M_22780.
- Ubiquinone + NADH + H+ => Ubiquinol + NAD+. Ubiquinone + NADH + H+ + 4 H+ <=> Ubiquinol + NAD+ + 4 H+ (R11945, EC 7.1.1.2). Catalysed by NADH-quinone oxidoreductase subunit A: O3M_08010; NADH-quinone oxidoreductase subunit B: O3M_08015; NADH-quinone oxidoreductase subunit E: O3M_08025; NADH-quinone oxidoreductase subunit F: O3M_08030; NADH-quinone oxidoreductase subunit G: O3M_08035; NADH-quinone oxidoreductase subunit H: O3M_08040; NADH-quinone oxidoreductase subunit I: O3M_08045; NADH-quinone oxidoreductase subunit J: O3M_08050; NADH-quinone oxidoreductase subunit K: O3M_08055; NADH-quinone oxidoreductase subunit L: O3M_08060; NADH-quinone oxidoreductase subunit M: O3M_08065; NADH-quinone oxidoreductase subunit N: O3M_08070; NADH-quinone oxidoreductase subunit C/D: O3M_08020.

Other genes on the map
- O3M_14990: respiratory NADH dehydrogenase 2/cupric reductase [K03885; EC 1.6.5.9]
- O3M_19335: protoheme IX farnesyltransferase [K02257; EC 2.5.1.141]
- O3M_19330: cytochrome o ubiquinol oxidase subunit IV [K02300]
- O3M_19325: cytochrome o ubiquinol oxidase subunit III [K02299]
- O3M_19320: cytochrome o ubiquinol oxidase subunit I [K02298; EC 7.1.1.3]
- O3M_19315: cytochrome o ubiquinol oxidase subunit II [K02297; EC 7.1.1.3]
- O3M_16430: cytochrome bd-II oxidase subunit 1 [K00425; EC 7.1.1.7]
- O3M_17955: cytochrome d terminal oxidase subunit 1 [K00425; EC 7.1.1.7]
- O3M_16425: cytochrome bd-II oxidase subunit 2 [K00426; EC 7.1.1.7]
- O3M_17950: cytochrome d ubiquinol oxidase subunit 2 [K00426; EC 7.1.1.7]
- O3M_17945: cyd operon protein YbgT [K00424; EC 7.1.1.7]
- O3M_16420: hypothetical protein [K22501; EC 7.1.1.7]
- O3M_25070: F0F1 ATP synthase subunit alpha [K02111; EC 7.1.2.2, 7.2.2.1]
- O3M_25080: F0F1 ATP synthase subunit beta [K02112; EC 7.1.2.2, 7.2.2.1]
- O3M_25075: F0F1 ATP synthase subunit gamma [K02115]
- O3M_25065: F0F1 ATP synthase subunit delta [K02113]
- atpC (O3M_25085): F0F1 ATP synthase subunit epsilon [K02114]
- O3M_25050: F0F1 ATP synthase subunit A [K02108]
- O3M_25060: F0F1 ATP synthase subunit B [K02109]
- O3M_25055: F0F1 ATP synthase subunit C [K02110]
- O3M_22410: inorganic pyrophosphatase [K01507; EC 3.6.1.1]
- O3M_06960: polyphosphate kinase [K00937; EC 2.7.4.1]

Modules complete in this genome
- Fumarate reductase, prokaryotes (M00150)
- Cytochrome bd ubiquinol oxidase (M00153)
- NADH:quinone oxidoreductase, prokaryotes (M00144)
- Succinate dehydrogenase, prokaryotes (M00149)
- Cytochrome o ubiquinol oxidase (M00417)
- F-type ATPase, prokaryotes and chloroplasts (M00157)
